2-oxoglutarate decarboxylation to succinyl-CoA in an organism or community that the file does not name
Subsystem of BU (cumbof/muODE), a genome-scale metabolic model of an organism or community that the file does not name. It holds 7 reactions and 5 genes.

1. pyruvate:NAD+ 2-oxidoreductase (CoA-acetylating), EC 1.8.1.4
   Pyruvate + NAD + CoA -> CO2 + NADH + Acetyl-CoA  (cytosol)
   Genes: CP102263_1_2654 or CP102263_1_3747 or CP102263_1_930

2. glycine synthase, EC 1.4.4.2
   NAD + Glycine + Tetrahydrofolate -> CO2 + NADH + NH3 + 5-10-Methylenetetrahydrofolate  (cytosol)
   Genes: CP102263_1_2406

3. Dihydrolipoamide:NAD+ oxidoreductase, EC 1.8.1.4
   NAD + Dihydrolipoamide <-> H+ + NADH + Lipoamide  (cytosol)
   Genes: CP102263_1_2654 or CP102263_1_3706 or CP102263_1_930

4. 2-oxoadipate dehydrogenase complex, EC 1.8.1.4
   H+ + NAD + CoA + 2-Oxoadipate -> CO2 + NADH + Glutaryl-CoA  (cytosol)
   Genes: CP102263_1_2654 or CP102263_1_3706 or CP102263_1_930

5. dihydrolipoylprotein:NAD+ oxidoreductase, EC 1.8.1.4
   NAD + Dihydrolipolprotein <-> H+ + NADH + Lipoylprotein  (cytosol)
   Genes: CP102263_1_2654 or CP102263_1_3706 or CP102263_1_930

6. 2-Oxoglutarate dehydrogenase complex, EC 1.8.1.4
   NAD + 2-Oxoglutarate + CoA -> CO2 + NADH + Succinyl-CoA  (cytosol)
   Genes: CP102263_1_2654 or CP102263_1_3706 or CP102263_1_930

7. enzyme N6-(dihydrolipoyl)lysine:NAD+ oxidoreductase, EC 1.8.1.4
   NAD + Dihydrolipoamide-E <-> H+ + NADH + Enzyme N6-(lipoyl)lysine  (cytosol)
   Genes: CP102263_1_2654 or CP102263_1_3706 or CP102263_1_930

Genes: CP102263_1_2654, CP102263_1_3747, CP102263_1_930, CP102263_1_2406, CP102263_1_3706